2702.507 (emmamglass/bacterialvaginosis_interactions): Vitamin B6 metabolism
Organism: Gardnerella vaginalis
3 reactions and 2 genes.
The model file names no subsystems; reactions are grouped by the subsystem or pathway that their identifiers have in BiGG, VMH, KEGG or MetaCyc, so a group may be only a fragment of its pathway.
Identifiers like gvh:HMPREF9231_0704 are KEGG genes, often of other species, which seem to stand in for this genome's matching genes.

- 4-(Phosphonooxy)-threonine + H2O -> 4-Hydroxy-L-threonine + Phosphate in the cytosol. O-Phospho-4-hydroxy-L-threonine phospho-lyase (adding water) (EC 4.2.3.1), encoded by gvh:HMPREF9231_0704.
- NADP + Pyridoxol <-> NADPH + Pyridoxal + H+ in the cytosol. PYRIDOXINE-4-DEHYDROGENASE-RXN (EC 1.1.1.65), encoded by gvg:HMPREF0421_20336.
- Pyridoxal phosphate + H2O -> Pyridoxal + Phosphate in the cytosol. pyridoxal-5'-phosphate phosphohydrolase (EC 3.1.3.74), no gene assigned.

Genes: gvh:HMPREF9231_0704, gvg:HMPREF0421_20336